Citric Acid Cycle in Achromobacter xylosoxidans
Subsystem of Achromobacter xylosoxidans GCA_034078005.1 (cristalzucsd/Achromobacter_xylosoxidans), a genome-scale metabolic model of Achromobacter xylosoxidans. It holds 11 reactions and 23 genes.
The model file names no subsystems; reactions are grouped by the subsystem or pathway that their identifiers have in BiGG, VMH, KEGG or MetaCyc, so a group may be only a fragment of its pathway.

1. Fumarate reductase, EC 1.3.99.1
   Fumarate + 2-Demethylmenaquinol 8 => 2-Demethylmenaquinone 8 + Succinate  (cytoplasm)
   Genes: G_WPQ33523__46__1 or G_WPQ32502__46__1 or G_WPQ32502__46__1

2. Succinyl-CoA synthetase (ADP-forming), EC 6.2.1.5
   ATP + Succinate + CoA <=> ADP + Phosphate + Succinyl-CoA  (cytoplasm)
   Genes: G_WPQ34852__46__1 and G_WPQ34853__46__1

3. Fumarase, EC 4.2.1.2
   Fumarate + H2O <=> L-Malate  (cytoplasm)
   Genes: G_WPQ33938__46__1 or G_WPQ33938__46__1 or G_WPQ33938__46__1

4. Malate dehydrogenase, EC 1.1.1.37, 1.1.1.299
   NAD+ + L-Malate <=> H+ + Oxaloacetate + NADH  (cytoplasm)
   Genes: G_WPQ33455__46__1 or G_WPQ34636__46__1 or G_WPQ35012__46__1 or G_WPQ38304__46__1

5. Citrate synthase, EC 2.3.3.16, 2.3.3.1, 2.3.3.3
   Acetyl-CoA + H2O + Oxaloacetate => H+ + Citrate + CoA  (cytoplasm)
   Genes: G_WPQ34643__46__1

6. Aconitase (half-reaction A, Citrate hydro-lyase), EC 4.2.1.3
   Citrate <=> H2O + Cis-Aconitate  (cytoplasm)
   Genes: G_WPQ37258__46__1 or G_WPQ37659__46__1 or G_WPQ38137__46__1

7. Aconitase (half-reaction B, Isocitrate hydro-lyase), EC 4.2.1.3
   H2O + Cis-Aconitate <=> Isocitrate  (cytoplasm)
   Genes: G_WPQ37258__46__1 or G_WPQ37659__46__1 or G_WPQ38137__46__1

8. Isocitrate dehydrogenase (NADP), EC 1.1.1.42
   NADP+ + Isocitrate <=> 2-Oxoglutarate + NADPH + CO2  (cytoplasm)
   Genes: G_WPQ36121__46__1 or G_WPQ34266__46__1

9. 2-Oxogluterate dehydrogenase, EC 1.2.1.52, 2.3.1.61, 1.8.1.4, 1.2.4.2
   2-Oxoglutarate + NAD+ + CoA => NADH + CO2 + Succinyl-CoA  (cytoplasm)
   Genes: G_WPQ34653__46__1 or G_WPQ34654__46__1 or (G_WPQ34655__46__1 and G_WPQ35538__46__1 and G_WPQ35579__46__1 and G_WPQ35807__46__1 and G_WPQ32472__46__1)

10. Malate oxidase, EC 1.1.5.4
   O2 + L-Malate => Hydrogen peroxide + Oxaloacetate  (cytoplasm)
   Genes: G_WPQ36056__46__1

11. Malate dehydrogenase (ubiquinone 8 as acceptor)
   L-Malate + Ubiquinone-8 => Ubiquinol-8 + Oxaloacetate  (cytoplasm)
   Genes: G_WPQ36056__46__1

Genes: G_WPQ34643__46__1, G_WPQ36121__46__1, G_WPQ34266__46__1, G_WPQ33523__46__1, G_WPQ32502__46__1, G_WPQ33455__46__1, G_WPQ34636__46__1, G_WPQ35012__46__1, G_WPQ38304__46__1, G_WPQ34653__46__1, G_WPQ34654__46__1, G_WPQ34655__46__1, G_WPQ35538__46__1, G_WPQ35579__46__1, G_WPQ35807__46__1, G_WPQ32472__46__1, G_WPQ34852__46__1, G_WPQ34853__46__1, G_WPQ37258__46__1, G_WPQ37659__46__1, G_WPQ38137__46__1, G_WPQ33938__46__1, G_WPQ36056__46__1